pyruvate decarboxylation to acetyl CoA in an organism or community that the file does not name
Subsystem of DP (cumbof/muODE), a genome-scale metabolic model of an organism or community that the file does not name. It holds 8 reactions and 3 genes.

reaction | equation | compartment | EC | gene rule | PMID
rxn00011_c0: pyruvate:thiamin diphosphate acetaldehydetransferase (decarboxylating) | H+ + Pyruvate + TPP => CO2 + 2-Hydroxyethyl-ThPP | cytosol | 2.2.1.6 | DS996356_1_102 | -
rxn00154_c0: pyruvate:NAD+ 2-oxidoreductase (CoA-acetylating) | Pyruvate + NAD + CoA => CO2 + NADH + Acetyl-CoA | cytosol | 1.8.1.4 | DS996355_1_197 or DS996356_1_102 | -
rxn00908_c0: glycine synthase | NAD + Glycine + Tetrahydrofolate => CO2 + NH3 + NADH + 5-10-Methylenetetrahydrofolate | cytosol | 1.4.4.2 | DS996359_1_544 | -
rxn01241_c0: Dihydrolipoamide:NAD+ oxidoreductase | NAD + Dihydrolipoamide <=> H+ + NADH + Lipoamide | cytosol | 1.8.1.4 | DS996355_1_197 | -
rxn01418_c0: 2-oxoadipate dehydrogenase complex | H+ + NAD + CoA + 2-Oxoadipate => CO2 + NADH + Glutaryl-CoA | cytosol | 1.8.1.4 | DS996355_1_197 | -
rxn06493_c0: dihydrolipoylprotein:NAD+ oxidoreductase | NAD + Dihydrolipolprotein <=> H+ + NADH + Lipoylprotein | cytosol | 1.8.1.4 | DS996355_1_197 | -
rxn08094_c0: 2-Oxoglutarate dehydrogenase complex | NAD + 2-Oxoglutarate + CoA => CO2 + NADH + Succinyl-CoA | cytosol | 1.8.1.4 | DS996355_1_197 | -
rxn15694_c0: enzyme N6-(dihydrolipoyl)lysine:NAD+ oxidoreductase | NAD + Dihydrolipoamide-E <=> H+ + NADH + Enzyme N6-(lipoyl)lysine | cytosol | 1.8.1.4 | DS996355_1_197 | -

Genes: DS996356_1_102, DS996355_1_197, DS996359_1_544